One subsystem of Lactobacillus casei strain MJA 12 (Tjmoutinho/Lactobacillus), a genome-scale metabolic model of Lacticaseibacillus casei: 7 reactions and 9 genes.
The model file names no subsystems; reactions are grouped by the subsystem or pathway that their identifiers have in BiGG, VMH, KEGG or MetaCyc, so a group may be only a fragment of its pathway.

1. glycine synthase, EC 1.4.4.2, 1.8.1.4, 2.1.2.10
   NAD + Glycine + Tetrahydrofolate <=> NADH + CO2 + NH3 + 5-10-Methylenetetrahydrofolate  (cytosol)
   Genes: 1582__SBML_DOTWSBML_DOT__peg_._2122

2. 4-hydroxy-2-oxoglutarate glyoxylate-lyase (pyruvate-forming), EC 4.1.3.16, 4.1.3.42
   4-Hydroxy-2-oxoglutarate <=> Pyruvate + Glyoxalate  (cytosol)
   Genes: ((1582__SBML_DOTWSBML_DOT__peg_._2244 or 1582__SBML_DOTWSBML_DOT__peg_._2245 or 1582__SBML_DOTWSBML_DOT__peg_._645) and 1582__SBML_DOTWSBML_DOT__peg_._645) or 1582__SBML_DOTWSBML_DOT__peg_._645

3. Glycolate:NADP+ oxidoreductase, EC 1.1.1.26, 1.1.1.79
   NADP + Glycolate <=> NADPH + Glyoxalate + H+  (cytosol)
   Genes: 1582__SBML_DOTWSBML_DOT__peg_._1289 and 1582__SBML_DOTWSBML_DOT__peg_._1289

4. Glycolate:NAD+ oxidoreductase, EC 1.1.1.26, 1.1.1.29, 1.1.99.14
   NAD + Glycolate <=> NADH + Glyoxalate + H+  (cytosol)
   Genes: (1582__SBML_DOTWSBML_DOT__peg_._1289 and 1582__SBML_DOTWSBML_DOT__peg_._1289) or 1582__SBML_DOTWSBML_DOT__peg_._1289

5. 2-Phosphoglycolate phosphohydrolase, EC 3.1.3.18
   H2O + 2-Phosphoglycolate => Phosphate + Glycolate  (cytosol)
   Genes: 1582__SBML_DOTWSBML_DOT__peg_._1421

6. hydroxypyruvate carboxy-lyase (glycolaldehyde-forming), EC 4.1.1.40
   H+ + Hydroxypyruvate <=> CO2 + Glycolaldehyde  (cytosol)
   Genes: 1582__SBML_DOTWSBML_DOT__peg_._2599 or 1582__SBML_DOTWSBML_DOT__peg_._2600

7. glycolaldehyde:NAD+ oxidoreductase, EC 1.2.1.21
   H2O + NAD + Glycolaldehyde => NADH + 2 H+ + Glycolate  (cytosol)
   Genes: 1582__SBML_DOTWSBML_DOT__peg_._3278

Subsystem: Glyoxylate and dicarboxylate metabolism